# Linoleic acid metabolism - Flavobacterium psychrophilum Z2
KEGG pathway fpsz00591
Organism: Flavobacterium psychrophilum Z2 (Prokaryotes > Bacteria > Bacteroidota > Flavobacterium)
Genes are placed on KEGG's reference pathway by orthology. The organism may not use every step.
Class: Metabolism > Lipid metabolism

Reactions:
- Phosphatidylcholine => Linoleate. Phosphatidylcholine + H2O <=> 1-Acyl-sn-glycero-3-phosphocholine + Linoleate (R07064, EC 3.1.1.4). Catalysed by phospholipase A1/A2: AMR72_03875.
- Linoleate => (6Z,9Z,12Z)-Octadecatrienoic acid. Linoleate + 2 Reduced ferredoxin + Oxygen + 2 H+ <=> (6Z,9Z,12Z)-Octadecatrienoic acid + 2 Oxidized ferredoxin + 2 H2O (R07063, EC 1.14.19.46). Catalysed by sn-1 linoleoyl-lipid 6-desaturase: AMR72_12580, AMR72_11020.
